A KEGG organism pathway
Organism: Streptococcus agalactiae CJB111 (Prokaryotes > Bacteria > Bacilli > Streptococcus) (part 4 of 4)
Derived from the reference map by orthology, which does not show that the pathway is active here.

## Further reactions
* Thymidine <=> dTMP. dTMP + H2O <=> Thymidine + Orthophosphate (R01569, EC 3.1.3.5). Catalysed by 5'-nucleotidase: ID870_02980.
* Biotin <=> Biotinyl-5'-AMP. ATP + Biotin <=> Diphosphate + Biotinyl-5'-AMP (R01074, EC 6.3.4.15). Catalysed by BirA family transcriptional regulator, biotin operon repressor / biotin---[acetyl-CoA-carboxylase] ligase: ID870_05135.
* Biotinyl-5'-AMP <=> Holo-[carboxylase]. Biotinyl-5'-AMP + Apo-[carboxylase] <=> AMP + Holo-[carboxylase] (R05145, EC 6.3.4.15). Catalysed by BirA family transcriptional regulator, biotin operon repressor / biotin---[acetyl-CoA-carboxylase] ligase: ID870_05135.
* HCO3- <=> CO2. HCO3- + H+ <=> CO2 + H2O (R10092, EC 4.2.1.1). Catalysed by carbonic anhydrase: ID870_08885.
* Starch <=> Dextrin. Starch <=> Dextrin + Maltose (R02112, EC 3.2.1.1). Catalysed by alpha-amylase: ID870_05730.
* Maltodextrin <=> Maltose. Maltodextrin + H2O <=> Maltose (R11262, EC 3.2.1.1). Catalysed by alpha-amylase: ID870_05730.
* Maltose <=> D-Glucose. Amylose + n D-Glucose <=> n Maltose (R05196, EC 2.4.1.25). Catalysed by 4-alpha-glucanotransferase: malQ.
* Tetrahydrobiopterin <=> 7,8-Dihydrobiopterin. Tetrahydrobiopterin + NADP+ <=> 7,8-Dihydrobiopterin + NADPH + H+ (R11765, EC 1.5.1.3). Catalysed by dihydrofolate reductase: ID870_03075.
* N-Acetylneuraminate <=> N-Acetyl-D-mannosamine. N-Acetylneuraminate <=> N-Acetyl-D-mannosamine + Pyruvate (R01811, EC 4.1.3.3). Catalysed by N-acetylneuraminate lyase: ID870_09345.
* Galactosylceramide <=> GM4. Galactosylceramide + N-Acetylneuraminate <=> GM4 + H2O (R04018, EC 3.2.1.18). Catalysed by sialidase-1: ID870_00280.
* Propanoate <=> Propanoyl phosphate. ATP + Propanoate <=> ADP + Propanoyl phosphate (R01353, EC 2.7.2.1). Catalysed by acetate kinase: ID870_08565.
* D-Tagatose 6-phosphate <=> D-Tagatose 1,6-bisphosphate. D-Tagatose 6-phosphate + ATP <=> D-Tagatose 1,6-bisphosphate + ADP (R03236, EC 2.7.1.11, 2.7.1.144). Catalysed by 6-phosphofructokinase 1: pfkA; tagatose 6-phosphate kinase: ID870_00295.
* D-Tagatose 1,6-bisphosphate <=> D-Glyceraldehyde 3-phosphate. D-Tagatose 1,6-bisphosphate <=> Glycerone phosphate + D-Glyceraldehyde 3-phosphate (R01069, EC 4.1.2.40). Catalysed by tagatose 1,6-diphosphate aldolase: lacD (ID870_00300).
* D-Tagatose 6-phosphate <=> D-Tagatose 1,6-bisphosphate. CTP + D-Tagatose 6-phosphate <=> CDP + D-Tagatose 1,6-bisphosphate (R03237, EC 2.7.1.11). Catalysed by 6-phosphofructokinase 1: pfkA.
* D-Tagatose 6-phosphate <=> D-Tagatose 1,6-bisphosphate. UTP + D-Tagatose 6-phosphate <=> UDP + D-Tagatose 1,6-bisphosphate (R03238, EC 2.7.1.11). Catalysed by 6-phosphofructokinase 1: pfkA.
* D-Tagatose 6-phosphate <=> D-Tagatose 1,6-bisphosphate. ITP + D-Tagatose 6-phosphate <=> IDP + D-Tagatose 1,6-bisphosphate (R03239, EC 2.7.1.11). Catalysed by 6-phosphofructokinase 1: pfkA.
* myo-Inositol 4-phosphate <=> myo-Inositol. myo-Inositol 4-phosphate + H2O <=> myo-Inositol + Orthophosphate (R01186, EC 3.1.3.25). Catalysed by myo-inositol-1(or 4)-monophosphatase: ID870_04410.
* Glycerone <=> Glycerone phosphate. Phosphoenolpyruvate + Glycerone <=> Pyruvate + Glycerone phosphate (R01012, EC 2.7.1.121). Catalysed by phosphoenolpyruvate---glycerone phosphotransferase subunit DhaK: dhaK (ID870_01490); phosphoenolpyruvate---glycerone phosphotransferase subunit DhaL: dhaL (ID870_01485); phosphoenolpyruvate---glycerone phosphotransferase subunit DhaM: ID870_01480.
* Glycerone <=> Glycerol. Glycerol + NAD+ <=> Glycerone + NADH + H+ (R01034, EC 1.1.1.6). Catalysed by glycerol dehydrogenase: ID870_07685.
* 3,4-Dihydroxymandelaldehyde <=> 3,4-Dihydroxyphenylethyleneglycol. 3,4-Dihydroxyphenylethyleneglycol + NAD+ <=> 3,4-Dihydroxymandelaldehyde + NADH + H+ (R04880, EC 1.1.1.1). Catalysed by acetaldehyde dehydrogenase / alcohol dehydrogenase: adhE; alcohol dehydrogenase, propanol-preferring: adhP.
* 3'-Phosphoadenylyl sulfate <=> Adenylyl sulfate. 3'-Phosphoadenylyl sulfate + H2O <=> Adenylyl sulfate + Orthophosphate (R00508, EC 3.1.3.7). Catalysed by bifunctional oligoribonuclease and PAP phosphatase NrnA: ID870_06590.
* Galactitol <=> Galactitol 1-phosphate. Galactitol + Protein N(pi)-phospho-L-histidine <=> Galactitol 1-phosphate + Protein histidine (R05570, EC 2.7.1.200). Catalysed by galactitol PTS system EIIC component: ID870_00650.
* D-Galactose 6-phosphate <=> D-Tagatose 6-phosphate (R03240, EC 5.3.1.26). Catalysed by galactose-6-phosphate isomerase: lacA (ID870_00285), lacB (ID870_00290).
* Raffinose <=> Melibiose. Raffinose + H2O <=> Melibiose + D-Fructose (R02410, EC 3.2.1.26). Catalysed by beta-fructofuranosidase: ID870_01285.
* Stachyose <=> D-Gal alpha 1->6D-Gal alpha 1->6D-Glucose. Stachyose + H2O <=> D-Gal alpha 1->6D-Gal alpha 1->6D-Glucose + D-Fructose (R03635, EC 3.2.1.26). Catalysed by beta-fructofuranosidase: ID870_01285.
* sn-Glycerol 3-phosphate <=> Glycerone phosphate. sn-Glycerol 3-phosphate + NAD+ <=> Glycerone phosphate + NADH + H+ (R00842, EC 1.1.1.94). Catalysed by glycerol-3-phosphate dehydrogenase (NAD(P)+): ID870_07290.
* sn-Glycerol 3-phosphate <=> Glycerone phosphate. sn-Glycerol 3-phosphate + NADP+ <=> Glycerone phosphate + NADPH + H+ (R00844, EC 1.1.1.94). Catalysed by glycerol-3-phosphate dehydrogenase (NAD(P)+): ID870_07290.
* sn-Glycerol 3-phosphate <=> Glycerone phosphate. sn-Glycerol 3-phosphate + Oxygen <=> Glycerone phosphate + Hydrogen peroxide (R00846, EC 1.1.3.21). Catalysed by alpha-glycerophosphate oxidase: glpO (ID870_07975).
* sn-Glycerol 3-phosphate <=> Glycerol. ATP + Glycerol <=> ADP + sn-Glycerol 3-phosphate (R00847, EC 2.7.1.30). Catalysed by glycerol kinase: glpK (ID870_07980).
* sn-Glycerol 3-phosphate <=> 1-Acyl-sn-glycerol 3-phosphate. Acyl phosphate + sn-Glycerol 3-phosphate <=> 1-Acyl-sn-glycerol 3-phosphate + Orthophosphate (R12241, EC 2.3.1.275). Catalysed by acyl phosphate:glycerol-3-phosphate acyltransferase: plsY (ID870_03585).
* 1,2-Diacyl-sn-glycerol <=> Phosphatidate. ATP + 1,2-Diacyl-sn-glycerol <=> ADP + Phosphatidate (R02240, EC 2.7.1.107). Catalysed by diacylglycerol kinase (ATP): ID870_05030.
* Diglucosyldiacylglycerol <=> Glycerophosphoglycoglycerolipid. Phosphatidylglycerol + Diglucosyldiacylglycerol <=> 1,2-Diacyl-sn-glycerol + Glycerophosphoglycoglycerolipid (R05081, EC 2.7.8.20). Catalysed by lipoteichoic acid synthase: ID870_02730.
* 1,2-Diacyl-sn-glycerol <=> 1,2-Diacyl-3-alpha-D-glucosyl-sn-glycerol. UDP-glucose + 1,2-Diacyl-sn-glycerol <=> UDP + 1,2-Diacyl-3-alpha-D-glucosyl-sn-glycerol (R10850, EC 2.4.1.337). Catalysed by 1,2-diacylglycerol 3-alpha-glucosyltransferase: ID870_05720.
* 1,2-Diacyl-3-alpha-D-glucosyl-sn-glycerol <=> alpha-Kojibiosyldiacylglycerol. UDP-glucose + 1,2-Diacyl-3-alpha-D-glucosyl-sn-glycerol <=> UDP + alpha-Kojibiosyldiacylglycerol (R05164, EC 2.4.1.208). Catalysed by 1,2-diacylglycerol-3-alpha-glucose alpha-1,2-glucosyltransferase: ID870_05725.
* alpha-Kojibiosyldiacylglycerol <=> Glycerophosphoglycoglycerolipid. Phosphatidylglycerol + alpha-Kojibiosyldiacylglycerol <=> 1,2-Diacyl-sn-glycerol + Glycerophosphoglycoglycerolipid (R10849, EC 2.7.8.20). Catalysed by lipoteichoic acid synthase: ID870_02730.
* N-Acetyl-D-glucosamine 6-phosphate <=> D-Glucosamine 6-phosphate. N-Acetyl-D-glucosamine 6-phosphate + H2O <=> D-Glucosamine 6-phosphate + Acetate (R02059, EC 3.5.1.25). Catalysed by N-acetylglucosamine-6-phosphate deacetylase: nagA (ID870_08015).
* N-Acetyl-D-glucosamine 6-phosphate <=> N-Acetyl-D-mannosamine 6-phosphate (R02087, EC 5.1.3.9). Catalysed by N-acylglucosamine-6-phosphate 2-epimerase: ID870_09375.
* CDP-diacylglycerol <=> Phosphatidylglycerophosphate. CDP-diacylglycerol + sn-Glycerol 3-phosphate <=> CMP + Phosphatidylglycerophosphate (R01801, EC 2.7.8.5). Catalysed by CDP-diacylglycerol---glycerol-3-phosphate 3-phosphatidyltransferase: pgsA (ID870_09835).
* Phosphatidylglycerophosphate <=> Phosphatidylglycerol. Phosphatidylglycerophosphate + H2O <=> Phosphatidylglycerol + Orthophosphate (R02029, EC 3.1.3.27). Catalysed by phosphatidylglycerophosphatase: ID870_01415.
* Cardiolipin <=> Phosphatidylglycerol. 2 Phosphatidylglycerol <=> Cardiolipin + Glycerol (R07390, EC 2.7.8.-). Catalysed by cardiolipin synthase A/B: ID870_04100.
* D-Glucose 6-phosphate <=> D-Glucose. ATP + D-Glucose <=> ADP + D-Glucose 6-phosphate (R00299, EC 2.7.1.2). Catalysed by glucokinase: ID870_06910.
* D-Glucose 6-phosphate <=> D-Fructose 6-phosphate (R00771, EC 5.3.1.9). Catalysed by glucose-6-phosphate isomerase: ID870_07315.
* Cys-Gly <=> Glycine + L-Cysteine. Cys-Gly + H2O <=> L-Cysteine + Glycine (R00899, EC 3.4.11.2). Catalysed by aminopeptidase N: ID870_04450.
* R-S-Cysteinylglycine <=> S-Substituted L-cysteine. R-S-Cysteinylglycine + H2O <=> S-Substituted L-cysteine + Glycine (R04951, EC 3.4.11.2). Catalysed by aminopeptidase N: ID870_04450.
* Glutathione disulfide <=> Glutathione. 2 Glutathione + NADP+ <=> Glutathione disulfide + NADPH + H+ (R00115, EC 1.8.1.7). Catalysed by glutathione reductase (NADPH): gorA (ID870_02760).
* 4-Hydroxy-2-oxoglutarate <=> Glyoxylate. 4-Hydroxy-2-oxoglutarate <=> Pyruvate + Glyoxylate (R00470, EC 4.1.3.42). Catalysed by 2-dehydro-3-deoxyphosphogluconate aldolase / (4S)-4-hydroxy-2-oxoglutarate aldolase: ID870_00400, ID870_05770.
* L-Asparagine <=> L-Aspartate. ATP + L-Aspartate + Ammonia <=> AMP + Diphosphate + L-Asparagine (R00483, EC 6.3.1.1). Catalysed by aspartate--ammonia ligase: ID870_07015.
* L-Asparagine <=> L-Aspartate. L-Asparagine + H2O <=> L-Aspartate + Ammonia (R00485, EC 3.5.1.1). Catalysed by L-asparaginase: ID870_01345.
* ITP <=> IMP. ITP + H2O <=> IMP + Diphosphate (R00720, EC 3.6.1.66). Catalysed by XTP/dITP diphosphohydrolase: ID870_01720.
* ITP <=> IDP. ATP + IDP <=> ADP + ITP (R00722, EC 2.7.4.6). Catalysed by nucleoside-diphosphate kinase: ndk.
* Ethanol <=> Acetaldehyde. Ethanol + NAD+ <=> Acetaldehyde + NADH + H+ (R00754, EC 1.1.1.1). Catalysed by acetaldehyde dehydrogenase / alcohol dehydrogenase: adhE; alcohol dehydrogenase, propanol-preferring: adhP.
* D-Ribose <=> D-Ribose 5-phosphate. ATP + D-Ribose <=> ADP + D-Ribose 5-phosphate (R01051, EC 2.7.1.15). Catalysed by ribokinase: rbsK (ID870_08850).
* ADP-ribose <=> D-Ribose 5-phosphate. ADP-ribose + H2O <=> AMP + D-Ribose 5-phosphate (R01054, EC 3.6.1.13, 3.6.1.-). Catalysed by ADP-ribose diphosphatase: ID870_01990.
* Butanal <=> Butanoyl-CoA. Butanal + CoA + NAD+ <=> Butanoyl-CoA + NADH + H+ (R01172, EC 1.2.1.10). Catalysed by acetaldehyde dehydrogenase / alcohol dehydrogenase: adhE.
* L-Asparagine <=> 2-Oxosuccinamate. L-Asparagine + 2-Oxo acid <=> 2-Oxosuccinamate + L-Amino acid (R01346, EC 2.6.1.14). Catalysed by asparagine---oxo-acid transaminase: ID870_06645.
* Deoxycytidine <=> dCMP. dCMP + H2O <=> Deoxycytidine + Orthophosphate (R01664, EC 3.1.3.5). Catalysed by 5'-nucleotidase: ID870_02980.
* (R)-S-Lactoylglutathione <=> (R)-Lactate. (R)-S-Lactoylglutathione + H2O <=> Glutathione + (R)-Lactate (R01736, EC 3.1.2.6). Catalysed by hydroxyacylglutathione hydrolase: ID870_06660.
* (S)-Lactaldehyde <=> Methylglyoxal. (S)-Lactaldehyde + NAD+ <=> Methylglyoxal + NADH + H+ (R10715, EC 1.1.1.6). Catalysed by glycerol dehydrogenase: ID870_07685.
* Nicotinamide-beta-riboside <=> Nicotinamide. Nicotinamide-beta-riboside + Orthophosphate <=> Nicotinamide + alpha-D-Ribose 1-phosphate (R02294, EC 2.4.2.1). Catalysed by purine-nucleoside phosphorylase: ID870_03460; purine-nucleoside phosphorylase: deoD.
* Nicotinamide-beta-riboside <=> Nicotinamide D-ribonucleotide. Nicotinamide D-ribonucleotide + H2O <=> Nicotinamide-beta-riboside + Orthophosphate (R02323, EC 3.1.3.5). Catalysed by 5'-nucleotidase: ID870_02980.
* Nicotinamide D-ribonucleotide <=> NAD+. ATP + Nicotinamide D-ribonucleotide <=> Diphosphate + NAD+ (R00137, EC 2.7.7.18). Catalysed by nicotinate-nucleotide adenylyltransferase: ID870_01430.
* Deoxycytidine <=> Deoxyuridine. Deoxycytidine + H2O <=> Deoxyuridine + Ammonia (R02485, EC 3.5.4.5). Catalysed by cytidine deaminase: ID870_04665.
* Deoxyuridine <=> dUMP. ATP + Deoxyuridine <=> ADP + dUMP (R02099, EC 2.7.1.21). Catalysed by thymidine kinase: ID870_03990.
* Deoxyuridine <=> dUMP. dUMP + H2O <=> Deoxyuridine + Orthophosphate (R02102, EC 3.1.3.5). Catalysed by 5'-nucleotidase: ID870_02980.
* Deoxyuridine <=> Uracil. Deoxyuridine + Orthophosphate <=> Uracil + 2-Deoxy-D-ribose 1-phosphate (R02484, EC 2.4.2.3, 2.4.2.1). Catalysed by uridine phosphorylase: udp; purine-nucleoside phosphorylase: ID870_03460; purine-nucleoside phosphorylase: deoD.
* (R)-S-Lactoylglutathione <=> Methylglyoxal. (R)-S-Lactoylglutathione <=> Glutathione + Methylglyoxal (R02530, EC 4.4.1.5). Catalysed by lactoylglutathione lyase: ID870_01975, gloA (ID870_02260).
* beta-D-Fructose 6-phosphate <=> alpha-D-Glucose 6-phosphate. alpha-D-Glucose 6-phosphate <=> beta-D-Fructose 6-phosphate (R02740, EC 5.3.1.9). Catalysed by glucose-6-phosphate isomerase: ID870_07315.
* 2-Deoxy-D-ribose 1-phosphate <=> 2-Deoxy-D-ribose 5-phosphate (R02749, EC 5.4.2.7). Catalysed by phosphopentomutase: ID870_03450, ID870_10360.
* 2-Deoxy-D-ribose 5-phosphate <=> D-Glyceraldehyde 3-phosphate. 2-Deoxy-D-ribose 5-phosphate <=> D-Glyceraldehyde 3-phosphate + Acetaldehyde (R01066, EC 4.1.2.4). Catalysed by deoxyribose-phosphate aldolase: deoC (ID870_10355).
* 2-Deoxy-D-ribose 5-phosphate <=> Deoxyribose. 2-Deoxy-D-ribose 5-phosphate + ADP <=> Deoxyribose + ATP (R02750, EC 2.7.1.15). Catalysed by ribokinase: rbsK.
* 3-Oxoacyl-[acyl-carrier protein] <=> (3R)-3-Hydroxyacyl-[acyl-carrier protein]. (3R)-3-Hydroxyacyl-[acyl-carrier protein] + NADP+ <=> 3-Oxoacyl-[acyl-carrier protein] + NADPH + H+ (R02767, EC 1.1.1.100). Catalysed by 3-oxoacyl-[acyl-carrier protein] reductase: ID870_01955, fabG.
* (3R)-3-Hydroxyacyl-[acyl-carrier protein] <=> trans-2,3-Dehydroacyl-[acyl-carrier protein]. (3R)-3-Hydroxyacyl-[acyl-carrier protein] <=> trans-2,3-Dehydroacyl-[acyl-carrier protein] + H2O (R10208, EC 4.2.1.59). Catalysed by 3-hydroxyacyl-[acyl-carrier-protein] dehydratase: fabZ.
* UDP-N-acetylmuramoyl-L-alanine <=> UDP-N-acetylmuramoyl-L-alanyl-D-glutamate. ATP + UDP-N-acetylmuramoyl-L-alanine + D-Glutamate <=> ADP + Orthophosphate + UDP-N-acetylmuramoyl-L-alanyl-D-glutamate (R02783, EC 6.3.2.9). Catalysed by UDP-N-acetylmuramoylalanine--D-glutamate ligase: ID870_06890.
* UDP-N-acetylmuramoyl-L-alanyl-D-glutamate <=> UDP-N-acetylmuramoyl-L-alanyl-gamma-D-glutamyl-L-lysine. ATP + UDP-N-acetylmuramoyl-L-alanyl-D-glutamate + L-Lysine <=> ADP + Orthophosphate + UDP-N-acetylmuramoyl-L-alanyl-gamma-D-glutamyl-L-lysine (R02786, EC 6.3.2.7). Catalysed by UDP-N-acetylmuramoyl-L-alanyl-D-glutamate-L-lysine ligase: ID870_02680.
* UDP-N-acetylmuramoyl-L-alanyl-gamma-D-glutamyl-L-lysine <=> UDPMurNAc(oyl-L-Ala-D-gamma-Glu-L-Lys-D-Ala-D-Ala). ATP + UDP-N-acetylmuramoyl-L-alanyl-gamma-D-glutamyl-L-lysine + D-Alanyl-D-alanine <=> ADP + Orthophosphate + UDPMurNAc(oyl-L-Ala-D-gamma-Glu-L-Lys-D-Ala-D-Ala) (R04573, EC 6.3.2.10). Catalysed by UDP-N-acetylmuramoyl-tripeptide--D-alanyl-D-alanine ligase: ID870_05440.
* UDPMurNAc(oyl-L-Ala-D-gamma-Glu-L-Lys-D-Ala-D-Ala) <=> MurAc(oyl-L-Ala-D-gamma-Glu-L-Lys-D-Ala-D-Ala)-diphospho-undecaprenol. UDPMurNAc(oyl-L-Ala-D-gamma-Glu-L-Lys-D-Ala-D-Ala) + di-trans,poly-cis-Undecaprenyl phosphate <=> UMP + MurAc(oyl-L-Ala-D-gamma-Glu-L-Lys-D-Ala-D-Ala)-diphospho-undecaprenol (R05629, EC 2.7.8.13). Catalysed by phospho-N-acetylmuramoyl-pentapeptide-transferase: ID870_07905.
* MurAc(oyl-L-Ala-D-gamma-Glu-L-Lys-D-Ala-D-Ala)-diphospho-undecaprenol <=> Undecaprenyl-diphospho-N-acetylmuramoyl-(N-acetylglucosamine)-L-alanyl-gamma-D-glutamyl-L-lysyl-D-alanyl-D-alanine. MurAc(oyl-L-Ala-D-gamma-Glu-L-Lys-D-Ala-D-Ala)-diphospho-undecaprenol + UDP-N-acetyl-alpha-D-glucosamine <=> Undecaprenyl-diphospho-N-acetylmuramoyl-(N-acetylglucosamine)-L-alanyl-gamma-D-glutamyl-L-lysyl-D-alanyl-D-alanine + UDP (R05662, EC 2.4.1.227). Catalysed by UDP-N-acetylglucosamine--N-acetylmuramyl-(pentapeptide) pyrophosphoryl-undecaprenol N-acetylglucosamine transferase: ID870_06885.
* Undecaprenyl-diphospho-N-acetylmuramoyl-(N-acetylglucosamine)-L-alanyl-gamma-D-glutamyl-L-lysyl-D-alanyl-D-alanine <=> Undecaprenyl-diphospho-N-acetylmuramoyl-(N-acetylglucosamine)-L-alanyl-D-isoglutaminyl-L-lysyl-D-alanyl-D-alanine. ATP + Undecaprenyl-diphospho-N-acetylmuramoyl-(N-acetylglucosamine)-L-alanyl-gamma-D-glutamyl-L-lysyl-D-alanyl-D-alanine + Ammonia <=> ADP + Orthophosphate + Undecaprenyl-diphospho-N-acetylmuramoyl-(N-acetylglucosamine)-L-alanyl-D-isoglutaminyl-L-lysyl-D-alanyl-D-alanine (R05030, EC 6.3.5.13). Catalysed by lipid II isoglutaminyl synthase (glutamine-hydrolysing): ID870_04870; lipid II isoglutaminyl synthase (glutamine-hydrolysing): ID870_04865.
* Undecaprenyl-diphospho-N-acetylmuramoyl-(N-acetylglucosamine)-L-alanyl-gamma-D-glutamyl-L-lysyl-D-alanyl-D-alanine <=> Undecaprenyl-diphospho-N-acetylmuramoyl-(N-acetylglucosamine)-L-alanyl-gamma-D-glutamyl-L-lysyl-(L-alanyl)-D-alanyl-D-alanine. L-Alanyl-tRNA + Undecaprenyl-diphospho-N-acetylmuramoyl-(N-acetylglucosamine)-L-alanyl-gamma-D-glutamyl-L-lysyl-D-alanyl-D-alanine <=> tRNA(Ala) + Undecaprenyl-diphospho-N-acetylmuramoyl-(N-acetylglucosamine)-L-alanyl-gamma-D-glutamyl-L-lysyl-(L-alanyl)-D-alanyl-D-alanine (R08779, EC 2.3.2.10). Catalysed by serine/alanine adding enzyme: ID870_06720, ID870_06725.
* Undecaprenyl-diphospho-N-acetylmuramoyl-(N-acetylglucosamine)-L-alanyl-gamma-D-glutamyl-L-lysyl-(L-alanyl)-D-alanyl-D-alanine <=> Undecaprenyl-diphospho-N-acetylmuramoyl-(N-acetylglucosamine)-L-alanyl-gamma-D-glutamyl-L-lysyl-(L-alanyl-L-alanyl)-D-alanyl-D-alanine. L-Alanyl-tRNA + Undecaprenyl-diphospho-N-acetylmuramoyl-(N-acetylglucosamine)-L-alanyl-gamma-D-glutamyl-L-lysyl-(L-alanyl)-D-alanyl-D-alanine <=> tRNA(Ala) + Undecaprenyl-diphospho-N-acetylmuramoyl-(N-acetylglucosamine)-L-alanyl-gamma-D-glutamyl-L-lysyl-(L-alanyl-L-alanyl)-D-alanyl-D-alanine (R08780, EC 2.3.2.-). Catalysed by alanine adding enzyme: ID870_02900, ID870_06730.
* XTP <=> Xanthosine 5'-phosphate. XTP + H2O <=> Xanthosine 5'-phosphate + Diphosphate (R02720, EC 3.6.1.66). Catalysed by XTP/dITP diphosphohydrolase: ID870_01720.
* Pantetheine <=> Pantetheine 4'-phosphate. ATP + Pantetheine <=> ADP + Pantetheine 4'-phosphate (R02971, EC 2.7.1.33). Catalysed by type I pantothenate kinase: ID870_04675.
* 3-Mercaptolactate <=> Mercaptopyruvate. 3-Mercaptolactate + NAD+ <=> Mercaptopyruvate + NADH + H+ (R03104, EC 1.1.1.27). Catalysed by L-lactate dehydrogenase: ID870_04635, ID870_08805.
* UDP-N-acetylmuramoyl-L-alanine <=> UDP-N-acetylmuramate. ATP + UDP-N-acetylmuramate + L-Alanine <=> ADP + Orthophosphate + UDP-N-acetylmuramoyl-L-alanine (R03193, EC 6.3.2.8). Catalysed by UDP-N-acetylmuramate--alanine ligase: ID870_01640.
* 2',3'-Cyclic AMP <=> 3'-AMP. 2',3'-Cyclic AMP + H2O <=> 3'-AMP (R03537, EC 3.1.4.16). Catalysed by 2',3'-cyclic-nucleotide 2'-phosphodiesterase / 3'-nucleotidase: ID870_00235.
* 3'-AMP <=> Adenosine. 3'-AMP + H2O <=> Adenosine + Orthophosphate (R01562, EC 3.1.3.6). Catalysed by 2',3'-cyclic-nucleotide 2'-phosphodiesterase / 3'-nucleotidase: ID870_00235.
* 2',3'-Cyclic UMP <=> 3'-UMP. 2',3'-Cyclic UMP + H2O <=> 3'-UMP (R03538, EC 3.1.4.16). Catalysed by 2',3'-cyclic-nucleotide 2'-phosphodiesterase / 3'-nucleotidase: ID870_00235.
* 3'-UMP <=> Uridine. 3'-UMP + H2O <=> Uridine + Orthophosphate (R01877, EC 3.1.3.6). Catalysed by 2',3'-cyclic-nucleotide 2'-phosphodiesterase / 3'-nucleotidase: ID870_00235.
* Carbamate <=> Carbamoyl phosphate. ATP + Carbamate <=> ADP + Carbamoyl phosphate (R01395, EC 2.7.2.2, 6.3.5.5). Catalysed by carbamate kinase: arcC; carbamoyl-phosphate synthase large subunit: ID870_02825, carB; carbamoyl-phosphate synthase small subunit: ID870_02820, carA.
* D-Allulose 6-phosphate <=> D-Fructose 6-phosphate (R09031, EC 5.1.3.-). Catalysed by D-allulose-6-phosphate 3-epimerase: ID870_01005.
* L-Selenocysteine <=> L-Alanine + Hydrogen selenide. L-Selenocysteine + Reduced acceptor <=> Hydrogen selenide + L-Alanine + Acceptor (R03599, EC 4.4.1.16). Catalysed by cysteine desulfurase / selenocysteine lyase: ID870_08730.
* Glutaminyl-tRNA <=> L-Glutamyl-tRNA(Gln). Glutaminyl-tRNA + L-Glutamate + Orthophosphate + ADP <=> L-Glutamyl-tRNA(Gln) + L-Glutamine + ATP + H2O (R03905, EC 6.3.5.7). Catalysed by aspartyl-tRNA(Asn)/glutamyl-tRNA(Gln) amidotransferase subunit A: gatA (ID870_01400); aspartyl-tRNA(Asn)/glutamyl-tRNA(Gln) amidotransferase subunit B: gatB (ID870_01405); aspartyl-tRNA(Asn)/glutamyl-tRNA(Gln) amidotransferase subunit C: gatC (ID870_01395).
* L-Glutamyl-tRNA(Gln) <=> L-Glutamate. ATP + L-Glutamate + tRNA(Gln) <=> AMP + Diphosphate + L-Glutamyl-tRNA(Gln) (R03651, EC 6.1.1.24). Catalysed by nondiscriminating glutamyl-tRNA synthetase: ID870_08875.
* 2',3'-Cyclic CMP <=> 3'-CMP. 2',3'-Cyclic CMP + H2O <=> 3'-CMP (R03929, EC 3.1.4.16). Catalysed by 2',3'-cyclic-nucleotide 2'-phosphodiesterase / 3'-nucleotidase: ID870_00235.
* 3'-CMP <=> Cytidine. 3'-CMP + H2O <=> Cytidine + Orthophosphate (R02370, EC 3.1.3.6). Catalysed by 2',3'-cyclic-nucleotide 2'-phosphodiesterase / 3'-nucleotidase: ID870_00235.
* GM3 <=> Lactosylceramide. Lactosylceramide + N-Acetylneuraminate <=> GM3 + H2O (R03491, EC 3.2.1.18). Catalysed by sialidase-1: ID870_00280.
* L-Selenocystathionine <=> Selenohomocysteine. L-Selenocystathionine + H2O <=> Selenohomocysteine + Ammonia + Pyruvate (R04941, EC 4.4.1.13). Catalysed by cysteine-S-conjugate beta-lyase: ID870_01780.
* Selenohomocysteine <=> L-Selenomethionine. Selenohomocysteine + 5-Methyltetrahydropteroyltri-L-glutamate <=> L-Selenomethionine + Tetrahydropteroyltri-L-glutamate (R09365, EC 2.1.1.13, 2.1.1.14). Catalysed by 5-methyltetrahydropteroyltriglutamate--homocysteine methyltransferase: metE; methionine synthase / methylenetetrahydrofolate reductase (NADH): ID870_10450.
* L-Selenomethionine <=> Selenomethionyl-tRNA(Met). ATP + L-Selenomethionine + tRNA(Met) <=> AMP + Diphosphate + Selenomethionyl-tRNA(Met) (R04773, EC 6.1.1.10). Catalysed by methionyl-tRNA synthetase: metG (ID870_01905).
* D-Urobilinogen <=> Bilirubin beta-diglucuronide. Bilirubin beta-diglucuronide + 2 H2O + 3 Reduced acceptor <=> D-Urobilinogen + 2 D-Glucuronate + 3 Acceptor (R04979, EC 3.2.1.31). Catalysed by beta-glucuronidase: uidA.
* 2',3'-Cyclic GMP <=> Guanosine 3'-phosphate. 2',3'-Cyclic GMP + H2O <=> Guanosine 3'-phosphate (R05135, EC 3.1.4.16). Catalysed by 2',3'-cyclic-nucleotide 2'-phosphodiesterase / 3'-nucleotidase: ID870_00235.
* Guanosine 3'-phosphate <=> Guanosine. Guanosine 3'-phosphate + H2O <=> Guanosine + Orthophosphate (R02148, EC 3.1.3.6). Catalysed by 2',3'-cyclic-nucleotide 2'-phosphodiesterase / 3'-nucleotidase: ID870_00235.
* trans-3-Chloroallyl aldehyde <=> trans-3-Chloro-2-propene-1-ol. trans-3-Chloro-2-propene-1-ol + NAD+ <=> trans-3-Chloroallyl aldehyde + NADH + H+ (R05233, EC 1.1.1.1). Catalysed by acetaldehyde dehydrogenase / alcohol dehydrogenase: adhE; alcohol dehydrogenase, propanol-preferring: adhP.
* cis-3-Chloroallyl aldehyde <=> cis-3-Chloro-2-propene-1-ol. cis-3-Chloro-2-propene-1-ol + NAD+ <=> cis-3-Chloroallyl aldehyde + NADH + H+ (R05234, EC 1.1.1.1). Catalysed by acetaldehyde dehydrogenase / alcohol dehydrogenase: adhE; alcohol dehydrogenase, propanol-preferring: adhP.
* 4-Chlorocatechol <=> 5-Chloro-2-hydroxymuconic semialdehyde. 4-Chlorocatechol + Oxygen <=> 5-Chloro-2-hydroxymuconic semialdehyde (R05406, EC 1.13.11.2). Catalysed by catechol 2,3-dioxygenase: ID870_10300.
* L-Allothreonine <=> Glycine. L-Allothreonine <=> Glycine + Acetaldehyde (R06171, EC 4.1.2.48). Catalysed by threonine aldolase: ID870_00890.
* (R)-Lipoate <=> Lipoyl-AMP. ATP + (R)-Lipoate <=> Diphosphate + Lipoyl-AMP (R07770, EC 6.3.1.20). Catalysed by lipoate---protein ligase: ID870_04090, ID870_04875.
* N-Acetyl-D-galactosamine <=> N-Acetyl-D-galactosamine 6-phosphate. N-Acetyl-D-galactosamine + Protein N(pi)-phospho-L-histidine <=> N-Acetyl-D-galactosamine 6-phosphate + Protein histidine (R08366, EC 2.7.1.-). Catalysed by N-acetylgalactosamine PTS system EIIA component: ID870_00420; N-acetylgalactosamine PTS system EIIB component: ID870_00430; N-acetylgalactosamine PTS system EIIC component: ID870_00435; N-acetylgalactosamine PTS system EIID component: ID870_00440.
* D-Galactosamine <=> D-Galactosamine 6-phosphate. D-Galactosamine + Protein N(pi)-phospho-L-histidine <=> D-Galactosamine 6-phosphate + Protein histidine (R08367, EC 2.7.1.-). Catalysed by N-acetylgalactosamine PTS system EIIA component: ID870_00420.
* scyllo-Inositol <=> 2,4,6/3,5-Pentahydroxycyclohexanone. scyllo-Inositol + NADP+ <=> 2,4,6/3,5-Pentahydroxycyclohexanone + NADPH + H+ (R09954, EC 1.1.1.-). Catalysed by scyllo-inositol 2-dehydrogenase (NADP+): ID870_01970.
* Maltose 6'-phosphate <=> Maltose. Maltose 6'-phosphate + H2O <=> Maltose + Orthophosphate (R10486, EC 3.1.3.90). Catalysed by maltose 6'-phosphate phosphatase: ID870_00145.
* Propan-2-ol <=> Acetone. Propan-2-ol + NAD+ <=> Acetone + NADH + H+ (R10703, EC 1.1.1.-). Catalysed by alcohol dehydrogenase: ID870_01540.
* Propane-1,2-diol <=> Hydroxyacetone. Propane-1,2-diol + NAD+ <=> Hydroxyacetone + NADH + H+ (R10717, EC 1.1.1.6). Catalysed by glycerol dehydrogenase: ID870_07685.
* L-Allothreonine <=> L-2-Amino-3-oxobutanoic acid. L-Allothreonine + NADP+ <=> L-2-Amino-3-oxobutanoic acid + NADPH + H+ (R10851, EC 1.1.1.381). Catalysed by 3-hydroxy acid dehydrogenase / malonic semialdehyde reductase: ID870_03930.
* (S)-2-Aminobutanoate <=> 2-Oxobutanoate. (S)-2-Aminobutanoate + 2-Oxoglutarate <=> 2-Oxobutanoate + L-Glutamate (R10991, EC 2.6.1.42). Catalysed by branched-chain amino acid aminotransferase: ID870_03600.
* (S)-2-Aminobutanoate <=> gamma-L-Glutamyl-L-2-aminobutyrate. ATP + L-Glutamate + (S)-2-Aminobutanoate <=> ADP + Orthophosphate + gamma-L-Glutamyl-L-2-aminobutyrate (R10993, EC 6.3.2.2). Catalysed by glutamate---cysteine ligase: gshAB.
* (R)-Lipoate <=> Enzyme N6-(lipoyl)lysine. ATP + (R)-Lipoate + [Lipoyl-carrier protein]-L-lysine <=> Protein N6-(lipoyl)lysine + AMP + Diphosphate (R11143, EC 6.3.1.20). Catalysed by lipoate---protein ligase: ID870_04090, ID870_04875.
* Acyl-[acyl-carrier protein] <=> Acyl phosphate. Acyl-[acyl-carrier protein] + Orthophosphate <=> Acyl phosphate + Acyl-carrier protein (R12240, EC 2.3.1.274). Catalysed by phosphate acyltransferase: plsX (ID870_09430).
* (R)-Lipoate <=> Lipoylprotein. ATP + (R)-Lipoate + Glycine cleavage system H <=> Lipoylprotein + AMP + Diphosphate (R12433, EC 6.3.1.20). Catalysed by lipoate---protein ligase: ID870_04090, ID870_04875.
* Dihydrolipoate <=> Dihydrolipoyl-AMP. ATP + Dihydrolipoate <=> Dihydrolipoyl-AMP + Diphosphate (R12434). Catalysed by lipoate---protein ligase: ID870_04090, ID870_04875.
* Acyl-[acyl-carrier protein] + Malonyl-[acyl-carrier protein] <=> 3-Oxoacyl-[acyl-carrier protein] + CO2 + Acyl-carrier protein (R02768, EC 2.3.1.179). Catalysed by 3-oxoacyl-[acyl-carrier-protein] synthase II: fabF.

## Other genes on the map
* ID870_05455: penicillin-binding protein 2 [K00687]
* atpB (ID870_04995): F0F1 ATP synthase subunit [K02108]
* atpF (ID870_04990): F0F1 ATP synthase subunit [K02109]
* ID870_04980: F0F1 ATP synthase subunit alpha [K02111; EC 7.1.2.2, 7.2.2.1]
* atpD (ID870_04970): F0F1 ATP synthase subunit beta [K02112; EC 7.1.2.2, 7.2.2.1]
* ID870_04985: F0F1 ATP synthase subunit delta [K02113]
* ID870_04965: F0F1 ATP synthase subunit epsilon [K02114]
* ID870_04975: F0F1 ATP synthase subunit gamma [K02115]
* ID870_05285: glucosamine-6-phosphate deaminase [K02564; EC 3.5.99.6]
* ID870_08625: penicillin-binding protein [K03693]
* ID870_01045: NAD(P)/FAD-dependent oxidoreductase [K03885; EC 1.6.5.9]
* ID870_07855: penicillin-binding protein [K05366; EC 2.4.99.28, 3.4.16.4]
* ID870_08710: D-alanyl-D-alanine carboxypeptidase [K07258; EC 3.4.16.4]
* ID870_02895: SH3 domain-containing protein [K07260; EC 3.4.17.14]
* ID870_08980: D-alanyl-D-alanine carboxypeptidase family protein [K07260; EC 3.4.17.14]
* ID870_10375: penicillin-binding protein [K12555; EC 2.4.99.28, 3.4.16.4]
* ID870_07910: penicillin-binding protein [K12556]

This pathway is Metabolic pathways - Streptococcus agalactiae CJB111.
KEGG pathway sagj01100

## Modules complete in this genome
* Serine biosynthesis, glycerate-3P => serine (M00020)
* Cysteine biosynthesis, serine => cysteine (M00021)
* Riboflavin biosynthesis, plants and bacteria, GTP => riboflavin/FMN/FAD (M00125)
* C10-C20 isoprenoid biosynthesis, bacteria (M00364)
* De novo purine biosynthesis, PRPP + glutamine => IMP (M00048)
* Adenine ribonucleotide biosynthesis, IMP => ADP,ATP (M00049)
* Guanine ribonucleotide biosynthesis, IMP => GDP,GTP (M00050)
* Pyrimidine ribonucleotide biosynthesis, UMP => UDP/UTP,CDP/CTP (M00052)
* Deoxyribonucleotide biosynthesis, ADP/GDP/CDP/UDP => dATP/dGTP/dCTP/dUTP (M00053)
* C1-unit interconversion, prokaryotes (M00140)
* Glycolysis, core module involving three-carbon compounds (M00002)
* PRPP biosynthesis, ribose-5P => PRPP (M00005)
* Glycolysis (Embden-Meyerhof pathway), glucose => pyruvate (M00001)
* Pentose phosphate pathway, non-oxidative phase, fructose-6P => ribose-5P (M00007)
* Proline biosynthesis, glutamate => proline (M00015)
* Threonine biosynthesis, aspartate => homoserine => threonine (M00018)
* Coenzyme A biosynthesis, pantothenate => CoA (M00120)
* UDP-Glc biosynthesis, Glc => UDP-Glc (M00549)
* Ascorbate degradation, ascorbate => D-xylulose-5P (M00550)
* F-type ATPase, prokaryotes and chloroplasts (M00157)
* Phosphate acetyltransferase-acetate kinase pathway, acetyl-CoA => acetate (M00579)
* Fatty acid biosynthesis, initiation (M00082)
* Fatty acid biosynthesis, elongation (M00083)
* Pyruvate oxidation, pyruvate => acetyl-CoA (M00307)
* Arginine biosynthesis, ornithine => arginine (M00844)
* Glycogen degradation, glycogen => glucose-6P (M00855)
* dTDP-L-Rha biosynthesis, Glc-1P => dTDP-L-Rha (M00793)
* Glycogen biosynthesis, glucose-1P => glycogen/starch (M00854)
* Pyrimidine deoxyribonucleotide biosynthesis, UDP => dTTP (M00938)
* CMP-Neu5Ac biosynthesis, bacteria, UDP-GlcNAc => CMP-Neu5Ac (M00922)
* UDP-GlcNAc biosynthesis, prokaryotes, Fru-6P => UDP-GlcNAc (M00909)
* Thiamine salvage pathway, HMP/HET => TMP (M00899)
* UDP-MurNAc biosynthesis, Fru-6P => UDP-MurNAc (M00995)

## Related pathways
* Glycolysis / Gluconeogenesis; Citrate cycle (TCA cycle); Pentose phosphate pathway; Pentose and glucuronate interconversions; Fructose and mannose metabolism; Galactose metabolism; Ascorbate and aldarate metabolism; Fatty acid biosynthesis; Fatty acid elongation; Fatty acid degradation; Mycolic acid biosynthesis; Oxidative phosphorylation; Arginine biosynthesis; Purine metabolism; Pyrimidine metabolism; Alanine, aspartate and glutamate metabolism; Glycine, serine and threonine metabolism; Monobactam biosynthesis; Cysteine and methionine metabolism; Valine, leucine and isoleucine degradation; Valine, leucine and isoleucine biosynthesis; Lysine biosynthesis; Lysine degradation; Penicillin and cephalosporin biosynthesis; Arginine and proline metabolism; Carbapenem biosynthesis; Tyrosine metabolism; Benzoate degradation; Tryptophan metabolism; Phenylalanine, tyrosine and tryptophan biosynthesis; Taurine and hypotaurine metabolism; Selenocompound metabolism; Cyanoamino acid metabolism; D-Amino acid metabolism; Glutathione metabolism; Starch and sucrose metabolism; Other glycan degradation; Amino sugar and nucleotide sugar metabolism; Streptomycin biosynthesis; Polyketide sugar unit biosynthesis; Acarbose and validamycin biosynthesis; O-Antigen nucleotide sugar biosynthesis; O-Antigen repeat unit biosynthesis; Exopolysaccharide biosynthesis; Peptidoglycan biosynthesis; Teichoic acid biosynthesis; Glycerolipid metabolism; Inositol phosphate metabolism; Glycerophospholipid metabolism; Sphingolipid metabolism; Pyruvate metabolism; Xylene degradation; Chloroalkane and chloroalkene degradation; Naphthalene degradation; Aminobenzoate degradation; Glyoxylate and dicarboxylate metabolism; Propanoate metabolism; Styrene degradation; Butanoate metabolism; C5-Branched dibasic acid metabolism; One carbon pool by folate; Methane metabolism; Carbon fixation by Calvin cycle; Other carbon fixation pathways; Thiamine metabolism; Riboflavin metabolism; Vitamin B6 metabolism; Nicotinate and nicotinamide metabolism; Pantothenate and CoA biosynthesis; Biotin metabolism; Lipoic acid metabolism; Folate biosynthesis; Terpenoid backbone biosynthesis; Nitrogen metabolism; Sulfur metabolism
